Vitamin B6 metabolism in Pasteurella multocida
Subsystem of 747.973 (emmamglass/Bacterial_Pathogens_GENRE_Database), a genome-scale metabolic model of Pasteurella multocida. It holds 15 reactions and 6 genes.
The model file names no subsystems; reactions are grouped by the subsystem or pathway that their identifiers have in BiGG, VMH, KEGG or MetaCyc, so a group may be only a fragment of its pathway.
Identifiers like rhj:HZY79_12550 are KEGG genes, often of other species, which seem to stand in for this genome's matching genes.

1. NAD-dependent threonine 4-phosphate dehydrogenase (rxn03951_c), EC 1.1.1.262
   4-(Phosphonooxy)-threonine + NAD <=> 2-Amino-3-oxo-4-phosphonooxybutyrate + NADH + H+  (cytosol)
   Genes: rhj:HZY79_12550

2. rxn05116 (rxn05116_c)
   H+ + 2-Amino-3-oxo-4-phosphonooxybutyrate => 3-Amino-2-oxopropyl phosphate + CO2  (cytosol)
   Genes: rhj:HZY79_12550

3. pyridoxine 5'-phosphate synthase (rxn04070_c), EC 2.6.99.2
   1-deoxy-D-xylulose5-phosphate + 3-Amino-2-oxopropyl phosphate => 2 H2O + Phosphate + H+ + Pyridoxine phosphate  (cytosol)
   Genes: ctt:CtCNB1_0984

4. 2.7.1.35 (Plastidal) (rxn38692_c), EC 2.7.1.-
   Pyridoxol + ATP <=> Pyridoxine phosphate + ADP + H+  (cytosol)
   Genes: pdag:4362423_00891

5. 1.4.3.5 (Plastidal) (rxn38693_c)
   O2 + Pyridoxine phosphate => Pyridoxal phosphate + H2O2  (cytosol)
   Genes: masz:C9I28_04545

6. Rxnbwi-11.D (rxn38691_c), EC 2.7.1.35
   Pyridoxal + ATP <=> Pyridoxal phosphate + ADP + H+  (cytosol)
   Genes: pdag:4362423_00891

7. 2.7.1.35 (Plastidal) (rxn38694_c)
   PM + ATP <=> Pyridoxamine phosphate + ADP + H+  (cytosol)
   Genes: pdag:4362423_00891

8. 1.4.3.5 (Plastidal) (rxn31960_c)
   H2O + O2 + Pyridoxamine phosphate => NH3 + Pyridoxal phosphate + H2O2  (cytosol)
   Genes: masz:C9I28_04545

9. O-Phospho-4-hydroxy-L-threonine phospho-lyase (adding water) (rxn03446_c), EC 4.2.3.1
   H2O + 4-(Phosphonooxy)-threonine => 4-Hydroxy-L-threonine + Phosphate  (cytosol)
   Genes: pdag:4362423_00422

10. O-Phospho-4-hydroxy-L-threonine:2-oxoglutarate aminotransferase (rxn03445_c), EC 2.6.1.52
   4-(Phosphonooxy)-threonine + 2-Oxoglutarate <=> 2-Oxo-3-hydroxy-4-phosphobutanoate + L-Glutamate  (cytosol)
   Genes: pdag:4362423_01127

11. 4-phospho-D-erythronate:NAD+ 2-oxidoreductase (rxn02939_c), EC 1.1.1.290
   NAD + 4-Phosphoerythronate <=> 2-Oxo-3-hydroxy-4-phosphobutanoate + NADH + H+  (cytosol)

12. Pyridoxine:oxygen oxidoreductase (deaminating) (rxn01252_c), EC 1.1.3.12, 1.4.3.5
   O2 + Pyridoxol => H2O2 + Pyridoxal  (cytosol)
   Genes: masz:C9I28_04545

13. PYRIDOXINE-4-DEHYDROGENASE-RXN (rxn38275_c), EC 1.1.1.65
   NADP + Pyridoxol <=> NADPH + H+ + Pyridoxal  (cytosol)

14. Pyridoxamine:oxygen oxidoreductase (deaminating) (rxn01251_c), EC 1.4.3.5
   PM + H2O + O2 => NH3 + H2O2 + Pyridoxal  (cytosol)
   Genes: masz:C9I28_04545

15. D-erythrose 4-phosphate:NAD+ oxidoreductase (rxn01331_c), EC 1.2.1.72
   H2O + NAD + D-Erythrose4-phosphate <=> 4-Phosphoerythronate + NADH + 2 H+  (cytosol)

Genes: rhj:HZY79_12550, pdag:4362423_00891, pdag:4362423_00422, ctt:CtCNB1_0984, pdag:4362423_01127, masz:C9I28_04545